Pathway: Microbial metabolism in diverse environments - Brevundimonas pondensis (part 2 of 2)
KEGG pathway bpon01120
Organism: Brevundimonas pondensis (Prokaryotes > Bacteria > Alphaproteobacteria > Brevundimonas)
The steps and any description are KEGG's general ones. This genome's genes are matched to them by orthology.

## Further reactions
- Pyruvate <=> Acetyl-CoA. Pyruvate + CoA + NAD+ <=> Acetyl-CoA + CO2 + NADH + H+ (R00209, EC 1.2.1.104). Catalysed by pyruvate dehydrogenase E1 component subunit alpha: pdhA (IFE19_08255); pyruvate dehydrogenase E1 component subunit beta: IFE19_08260; dihydrolipoyl dehydrogenase: lpdA (IFE19_00555), lpdA (IFE19_00780), lpdA (IFE19_08275); pyruvate dehydrogenase E2 component (dihydrolipoyllysine-residue acetyltransferase): IFE19_08265.
- (S)-3-Hydroxybutanoyl-CoA <=> Acetoacetyl-CoA. (S)-3-Hydroxybutanoyl-CoA + NADP+ <=> Acetoacetyl-CoA + NADPH + H+ (R01976, EC 1.1.1.157). Catalysed by 3-hydroxybutyryl-CoA dehydrogenase: IFE19_15875.
- Oxaloacetate <=> Phosphoenolpyruvate. GTP + Oxaloacetate <=> GDP + Phosphoenolpyruvate + CO2 (R00431, EC 4.1.1.32). Catalysed by phosphoenolpyruvate carboxykinase (GTP): IFE19_06185.
- Oxaloacetate <=> Phosphoenolpyruvate. ITP + Oxaloacetate <=> IDP + Phosphoenolpyruvate + CO2 (R00726, EC 4.1.1.32). Catalysed by phosphoenolpyruvate carboxykinase (GTP): IFE19_06185.
- L-Glutamate <=> L-Glutamine. 2 L-Glutamate + NADP+ <=> L-Glutamine + 2-Oxoglutarate + NADPH + H+ (R00114, EC 1.4.1.13). Catalysed by glutamate synthase (NADPH) large chain: gltB; glutamate synthase (NADPH) small chain: IFE19_15675.
- L-Glutamate <=> 2-Oxoglutarate. L-Glutamate + NAD+ + H2O <=> 2-Oxoglutarate + Ammonia + NADH + H+ (R00243, EC 1.4.1.2). Catalysed by glutamate dehydrogenase: IFE19_16650.
- 2-Oxoglutarate <=> Succinyl-CoA. 2-Oxoglutarate + CoA + NAD+ <=> Succinyl-CoA + CO2 + NADH + H+ (R08549, EC 1.2.1.105). Catalysed by 2-oxoglutarate dehydrogenase E1 component: IFE19_17215; dihydrolipoyl dehydrogenase: lpdA; 2-oxoglutarate dehydrogenase E2 component (dihydrolipoamide succinyltransferase): odhB (IFE19_17220).
- L-Glutamate <=> L-Glutamyl-tRNA(Glu). tRNA(Glu) + L-Glutamate + ATP <=> L-Glutamyl-tRNA(Glu) + Diphosphate + AMP (R05578, EC 6.1.1.17). Catalysed by glutamyl-tRNA synthetase: IFE19_07535, IFE19_08950.
- 5-Aminolevulinate <=> Porphobilinogen. 2 5-Aminolevulinate <=> Porphobilinogen + 2 H2O (R00036, EC 4.2.1.24). Catalysed by porphobilinogen synthase: hemB (IFE19_07205).
- Porphobilinogen <=> Hydroxymethylbilane. 4 Porphobilinogen + H2O <=> Hydroxymethylbilane + 4 Ammonia (R00084, EC 2.5.1.61). Catalysed by hydroxymethylbilane synthase: hemC (IFE19_16355).
- Hydroxymethylbilane <=> Uroporphyrinogen III. Hydroxymethylbilane <=> Uroporphyrinogen III + H2O (R03165, EC 4.2.1.75). Catalysed by uroporphyrinogen-III synthase: IFE19_16360.
- Uroporphyrinogen III <=> Precorrin 2. 2 S-Adenosyl-L-methionine + Uroporphyrinogen III <=> 2 S-Adenosyl-L-homocysteine + Precorrin 2 (R03194, EC 2.1.1.107). Catalysed by uroporphyrin-III C-methyltransferase / precorrin-2 dehydrogenase / sirohydrochlorin ferrochelatase: cobA (IFE19_08615).
- Precorrin 2 <=> Sirohydrochlorin. Precorrin 2 + NAD+ <=> Sirohydrochlorin + NADH + H+ (R03947, EC 1.3.1.76). Catalysed by uroporphyrin-III C-methyltransferase / precorrin-2 dehydrogenase / sirohydrochlorin ferrochelatase: cobA.
- Isocitrate <=> Glyoxylate. Isocitrate <=> Succinate + Glyoxylate (R00479, EC 4.1.3.1). Catalysed by isocitrate/methylisocitrate lyase: aceA (IFE19_12420).
- 3-Phospho-D-glycerate <=> 3-Phosphonooxypyruvate. 3-Phospho-D-glycerate + NAD+ <=> 3-Phosphonooxypyruvate + NADH + H+ (R01513, EC 1.1.1.95). Catalysed by D-3-phosphoglycerate dehydrogenase / 2-oxoglutarate reductase: serA (IFE19_03895).
- D-Ribose 5-phosphate <=> 5-Phospho-alpha-D-ribose 1-diphosphate. ATP + D-Ribose 5-phosphate <=> AMP + 5-Phospho-alpha-D-ribose 1-diphosphate (R01049, EC 2.7.6.1). Catalysed by ribose-phosphate pyrophosphokinase: IFE19_05275, IFE19_10975.
- D-Lysine <=> 6-Amino-2-oxohexanoate. D-Lysine + 2-Oxo acid <=> 6-Amino-2-oxohexanoate + D-Amino acid (R02851, EC 2.6.1.21). Catalysed by D-alanine transaminase: IFE19_08150.
- L-Serine <=> O-Acetyl-L-serine. L-Serine + Acetyl-CoA <=> O-Acetyl-L-serine + CoA (R00586, EC 2.3.1.30). Catalysed by serine O-acetyltransferase: cysE (IFE19_06445).
- Hydrogen sulfide + O-Acetyl-L-serine <=> Acetate + L-Cysteine. O-Acetyl-L-serine + Hydrogen sulfide <=> L-Cysteine + Acetate (R00897, EC 2.5.1.47). Catalysed by cysteine synthase: cysK (IFE19_03820), IFE19_08280, IFE19_08635.
- L-Serine <=> 5,10-Methylenetetrahydromethanopterin. L-Serine + 5,6,7,8-Tetrahydromethanopterin <=> 5,10-Methylenetetrahydromethanopterin + Glycine + H2O (R09099, EC 2.1.2.1). Catalysed by glycine hydroxymethyltransferase: IFE19_10250.
- 2-Phospho-D-glycerate <=> 3-Phospho-D-glycerate (R01518, EC 5.4.2.11). Catalysed by 2,3-bisphosphoglycerate-dependent phosphoglycerate mutase: gpmA (IFE19_17410).
- alpha-D-Glucose 6-phosphate <=> beta-D-Fructose 6-phosphate (R02740, EC 5.3.1.9). Catalysed by glucose-6-phosphate isomerase: pgi.
- Homogentisate <=> 4-Maleylacetoacetate. Homogentisate + Oxygen <=> 4-Maleylacetoacetate (R02519, EC 1.13.11.5). Catalysed by homogentisate 1,2-dioxygenase: IFE19_02080.
- 4-Maleylacetoacetate <=> 4-Fumarylacetoacetate (R03181, EC 5.2.1.2). Catalysed by maleylacetoacetate isomerase: maiA (IFE19_06505), maiA (IFE19_17100).
- 2,5-Dihydroxybenzoate <=> Maleylpyruvate. 2,5-Dihydroxybenzoate + Oxygen <=> Maleylpyruvate (R02656, EC 1.13.11.4). Catalysed by gentisate 1,2-dioxygenase: gtdA (IFE19_06490).
- 3-Fumarylpyruvate <=> Fumarate + Pyruvate. 3-Fumarylpyruvate + H2O <=> Fumarate + Pyruvate (R01085, EC 3.7.1.20). Catalysed by fumarylpyruvate hydrolase: IFE19_06495, IFE19_17095.
- 4-Hydroxybenzoate <=> Phenol. 4-Hydroxybenzoate <=> Phenol + CO2 (R01238, EC 4.1.1.61). Catalysed by flavin prenyltransferase: IFE19_11585.
- Formaldehyde <=> Formate. Formaldehyde + NAD+ + H2O <=> Formate + NADH + H+ (R00604, EC 1.2.1.46). Catalysed by glutathione-independent formaldehyde dehydrogenase: IFE19_13190.
- S-Formylglutathione <=> Formate. S-Formylglutathione + H2O <=> Formate + Glutathione (R00527, EC 3.1.2.12). Catalysed by S-formylglutathione hydrolase: fghA (IFE19_13595).
- 2-Dehydro-3-deoxy-D-gluconate <=> (4S)-4,6-Dihydroxy-2,5-dioxohexanoate. 2-Dehydro-3-deoxy-D-gluconate + NAD+ <=> (4S)-4,6-Dihydroxy-2,5-dioxohexanoate + NADH + H+ (R01542, EC 1.1.1.127). Catalysed by 2-dehydro-3-deoxy-D-gluconate 5-dehydrogenase: kduD (IFE19_04430).
- L-Aspartate 4-semialdehyde <=> (2S,4S)-4-Hydroxy-2,3,4,5-tetrahydrodipicolinate. L-Aspartate 4-semialdehyde + Pyruvate <=> (2S,4S)-4-Hydroxy-2,3,4,5-tetrahydrodipicolinate + H2O (R10147, EC 4.3.3.7). Catalysed by 4-hydroxy-tetrahydrodipicolinate synthase: IFE19_04050, IFE19_08810.
- 3-Hydroxypimeloyl-CoA <=> 3-Oxopimeloyl-CoA. 3-Hydroxypimeloyl-CoA + NAD+ <=> 3-Oxopimeloyl-CoA + NADH + H+ (R05305, EC 1.1.1.35). Catalysed by 3-hydroxyacyl-CoA dehydrogenase / enoyl-CoA hydratase / 3-hydroxybutyryl-CoA epimerase: IFE19_00375.
- 3-Oxopimeloyl-CoA <=> Glutaryl-CoA. 3-Oxopimeloyl-CoA + CoA <=> Glutaryl-CoA + Acetyl-CoA (R05586, EC 2.3.1.16). Catalysed by acetyl-CoA acyltransferase: IFE19_14565.
- Ammonia <=> L-Glutamine. ATP + L-Glutamate + Ammonia <=> ADP + Orthophosphate + L-Glutamine (R00253, EC 6.3.1.2). Catalysed by glutamine synthetase: glnA (IFE19_08885).
- Acrylic acid <=> Acrylamide. Acrylic acid + Ammonia <=> Acrylamide + H2O (R05551, EC 3.5.1.4). Catalysed by amidase: IFE19_04660.
- 3'-Phosphoadenylyl sulfate <=> Adenylyl sulfate. 3'-Phosphoadenylyl sulfate + H2O <=> Adenylyl sulfate + Orthophosphate (R00508, EC 3.1.3.7). Catalysed by 3'(2'), 5'-bisphosphate nucleotidase: cysQ (IFE19_15755).
- O-Succinyl-L-homoserine + Hydrogen sulfide <=> L-Homocysteine + Succinate (R01288, EC 2.5.1.48). Catalysed by cystathionine gamma-synthase: metB (IFE19_12980).
- Thiosulfate <=> Sulfite. Thiosulfate + Cyanide ion <=> Sulfite + Thiocyanate (R01931, EC 2.8.1.1). Catalysed by thiosulfate/3-mercaptopyruvate sulfurtransferase: sseA (IFE19_08060).
- D-Glucose 1-phosphate <=> UDP-glucose. UTP + D-Glucose 1-phosphate <=> Diphosphate + UDP-glucose (R00289, EC 2.7.7.9). Catalysed by UTP--glucose-1-phosphate uridylyltransferase: galU (IFE19_17380).
- UDP-glucose <=> UDP-glucuronate. UDP-glucose + H2O + 2 NAD+ <=> UDP-glucuronate + 2 NADH + 2 H+ (R00286, EC 1.1.1.22). Catalysed by UDPglucose 6-dehydrogenase: IFE19_14395.
- (R)-Lactate <=> Pyruvate. (R)-Lactate + NAD+ <=> Pyruvate + NADH + H+ (R00704, EC 1.1.1.28). Catalysed by D-lactate dehydrogenase: IFE19_05315.
- Ethanol <=> Acetaldehyde. Ethanol + NADP+ <=> Acetaldehyde + NADPH + H+ (R00746, EC 1.1.1.2). Catalysed by alcohol dehydrogenase (NADP+): IFE19_04165.
- D-Fructose 1-phosphate <=> Glycerone phosphate. D-Fructose 1-phosphate <=> Glycerone phosphate + D-Glyceraldehyde (R02568, EC 4.1.2.13). Catalysed by fructose-bisphosphate aldolase, class II: IFE19_12280.
- alpha-D-Glucose <=> beta-D-Glucose (R01602, EC 5.1.3.3). Catalysed by aldose 1-epimerase: IFE19_15290.
- beta-D-Glucose <=> beta-D-Glucose 6-phosphate. ATP + beta-D-Glucose <=> ADP + beta-D-Glucose 6-phosphate (R01600, EC 2.7.1.2). Catalysed by glucokinase: glk (IFE19_02090).
- alpha-D-Glucose <=> alpha-D-Glucose 6-phosphate. ATP + alpha-D-Glucose <=> ADP + alpha-D-Glucose 6-phosphate (R01786, EC 2.7.1.2). Catalysed by glucokinase: glk.
- D-Glucose 1-phosphate <=> alpha-D-Glucose 6-phosphate (R00959, EC 5.4.2.2). Catalysed by phosphomannomutase / phosphoglucomutase: IFE19_17405.
- D-Glucuronate <=> D-Fructuronate (R01482, EC 5.3.1.12). Catalysed by glucuronate isomerase: uxaC.
- Pyridoxamine <=> Pyridoxal. Pyridoxamine + H2O + Oxygen <=> Pyridoxal + Ammonia + Hydrogen peroxide (R01710, EC 1.4.3.5). Catalysed by pyridoxamine 5'-phosphate oxidase: pdxH (IFE19_10605).
- Pyridoxine <=> Pyridoxal. Pyridoxine + Oxygen <=> Pyridoxal + Hydrogen peroxide (R01711, EC 1.4.3.5). Catalysed by pyridoxamine 5'-phosphate oxidase: pdxH.
- L-Homoserine <=> O-Phospho-L-homoserine. ATP + L-Homoserine <=> ADP + O-Phospho-L-homoserine (R01771, EC 2.7.1.39). Catalysed by homoserine kinase type II: IFE19_12965.
- O-Phospho-L-homoserine <=> L-Threonine. O-Phospho-L-homoserine + H2O <=> L-Threonine + Orthophosphate (R01466, EC 4.2.3.1). Catalysed by threonine synthase: IFE19_12955.
- L-Threonine <=> Glycine. L-Threonine <=> Glycine + Acetaldehyde (R00751, EC 4.1.2.48). Catalysed by threonine aldolase: IFE19_07295.
- L-Homoserine <=> L-Aspartate 4-semialdehyde. L-Homoserine + NAD+ <=> L-Aspartate 4-semialdehyde + NADH + H+ (R01773, EC 1.1.1.3). Catalysed by homoserine dehydrogenase: IFE19_12970.
- L-Homoserine <=> L-Aspartate 4-semialdehyde. L-Homoserine + NADP+ <=> L-Aspartate 4-semialdehyde + NADPH + H+ (R01775, EC 1.1.1.3). Catalysed by homoserine dehydrogenase: IFE19_12970.
- L-Homoserine <=> O-Succinyl-L-homoserine. Succinyl-CoA + L-Homoserine <=> CoA + O-Succinyl-L-homoserine (R01777, EC 2.3.1.46). Catalysed by homoserine O-acetyltransferase/O-succinyltransferase: IFE19_12975.
- D-Mannonate <=> D-Fructuronate. D-Mannonate + NAD+ <=> D-Fructuronate + NADH + H+ (R02454, EC 1.1.1.57). Catalysed by fructuronate reductase: IFE19_04410.
- N-Succinyl-LL-2,6-diaminoheptanedioate <=> LL-2,6-Diaminoheptanedioate. N-Succinyl-LL-2,6-diaminoheptanedioate + H2O <=> Succinate + LL-2,6-Diaminoheptanedioate (R02734, EC 3.5.1.18). Catalysed by succinyl-diaminopimelate desuccinylase: dapE (IFE19_00300), IFE19_04725.
- LL-2,6-Diaminoheptanedioate <=> meso-2,6-Diaminoheptanedioate (R02735, EC 5.1.1.7). Catalysed by diaminopimelate epimerase: IFE19_16845.
- meso-2,6-Diaminoheptanedioate <=> L-Lysine. meso-2,6-Diaminoheptanedioate <=> L-Lysine + CO2 (R00451, EC 4.1.1.20). Catalysed by diaminopimelate decarboxylase: lysA (IFE19_00895).
- 3-Hydroxy-3-(4-methylpent-3-en-1-yl)glutaryl-CoA <=> 7-Methyl-3-oxo-6-octenoyl-CoA. 3-Hydroxy-3-(4-methylpent-3-en-1-yl)glutaryl-CoA <=> 7-Methyl-3-oxo-6-octenoyl-CoA + Acetate (R08090, EC 4.1.3.4). Catalysed by hydroxymethylglutaryl-CoA lyase: IFE19_14465.
- 7-Methyl-3-oxo-6-octenoyl-CoA <=> 5-Methylhex-4-enoyl-CoA + Acetyl-CoA. 7-Methyl-3-oxo-6-octenoyl-CoA + CoA <=> 5-Methylhex-4-enoyl-CoA + Acetyl-CoA (R08091, EC 2.3.1.16). Catalysed by acetyl-CoA acyltransferase: IFE19_14565.
- (2E)-5-Methylhexa-2,4-dienoyl-CoA <=> 3-Hydroxy-5-methylhex-4-enoyl-CoA. (2E)-5-Methylhexa-2,4-dienoyl-CoA + H2O <=> 3-Hydroxy-5-methylhex-4-enoyl-CoA (R08093, EC 4.2.1.17). Catalysed by 3-hydroxyacyl-CoA dehydrogenase / enoyl-CoA hydratase / 3-hydroxybutyryl-CoA epimerase: IFE19_00375.
- 3-Hydroxy-5-methylhex-4-enoyl-CoA <=> 5-Methyl-3-oxo-4-hexenoyl-CoA. 3-Hydroxy-5-methylhex-4-enoyl-CoA + NAD+ <=> 5-Methyl-3-oxo-4-hexenoyl-CoA + NADH + H+ (R08094, EC 1.1.1.35). Catalysed by 3-hydroxyacyl-CoA dehydrogenase / enoyl-CoA hydratase / 3-hydroxybutyryl-CoA epimerase: IFE19_00375.
- 5-Methyl-3-oxo-4-hexenoyl-CoA <=> 3-Methylcrotonyl-CoA. 5-Methyl-3-oxo-4-hexenoyl-CoA + CoA <=> 3-Methylcrotonyl-CoA + Acetyl-CoA (R08095, EC 2.3.1.16). Catalysed by acetyl-CoA acyltransferase: IFE19_14565.
- O-Phospho-L-serine <=> 3-Phosphonooxypyruvate. O-Phospho-L-serine + 2-Oxoglutarate <=> 3-Phosphonooxypyruvate + L-Glutamate (R04173, EC 2.6.1.52). Catalysed by phosphoserine aminotransferase: IFE19_12310.
- 2,3,4,5-Tetrahydrodipicolinate <=> (2S,4S)-4-Hydroxy-2,3,4,5-tetrahydrodipicolinate. 2,3,4,5-Tetrahydrodipicolinate + NAD+ + H2O <=> (2S,4S)-4-Hydroxy-2,3,4,5-tetrahydrodipicolinate + NADH + H+ (R04198, EC 1.17.1.8). Catalysed by 4-hydroxy-tetrahydrodipicolinate reductase: IFE19_16060.
- 2,3,4,5-Tetrahydrodipicolinate <=> (2S,4S)-4-Hydroxy-2,3,4,5-tetrahydrodipicolinate. 2,3,4,5-Tetrahydrodipicolinate + NADP+ + H2O <=> (2S,4S)-4-Hydroxy-2,3,4,5-tetrahydrodipicolinate + NADPH + H+ (R04199, EC 1.17.1.8). Catalysed by 4-hydroxy-tetrahydrodipicolinate reductase: IFE19_16060.
- Protoanemonin <=> cis-Acetylacrylate. Protoanemonin + H2O <=> cis-Acetylacrylate (R05510, EC 3.1.1.45). Catalysed by carboxymethylenebutenolidase: IFE19_16080.
- 2,3,4,5-Tetrahydrodipicolinate <=> N-Succinyl-2-L-amino-6-oxoheptanedioate. Succinyl-CoA + 2,3,4,5-Tetrahydrodipicolinate + H2O <=> CoA + N-Succinyl-2-L-amino-6-oxoheptanedioate (R04365, EC 2.3.1.117). Catalysed by 2,3,4,5-tetrahydropyridine-2,6-dicarboxylate N-succinyltransferase: dapD (IFE19_14420).
- N-Succinyl-LL-2,6-diaminoheptanedioate <=> N-Succinyl-2-L-amino-6-oxoheptanedioate. N-Succinyl-LL-2,6-diaminoheptanedioate + 2-Oxoglutarate <=> N-Succinyl-2-L-amino-6-oxoheptanedioate + L-Glutamate (R04475, EC 2.6.1.17). Catalysed by acetylornithine/N-succinyldiaminopimelate aminotransferase: IFE19_00340.
- cis-4-Carboxymethylenebut-2-en-4-olide <=> 2-Maleylacetate. cis-4-Carboxymethylenebut-2-en-4-olide + H2O <=> 2-Maleylacetate (R03893, EC 3.1.1.45). Catalysed by carboxymethylenebutenolidase: IFE19_16080.
- Chloroacetaldehyde <=> Chloroacetic acid. Chloroacetaldehyde + NAD+ + H2O <=> Chloroacetic acid + NADH + H+ (R05286, EC 1.2.1.3). Catalysed by aldehyde dehydrogenase (NAD+): IFE19_04740.
- trans-3-Chloroallyl aldehyde <=> trans-3-Chloroacrylic acid. trans-3-Chloroallyl aldehyde + H2O <=> trans-3-Chloroacrylic acid + 2 H+ (R05237, EC 1.2.1.3). Catalysed by aldehyde dehydrogenase (NAD+): IFE19_04740.
- cis-3-Chloroallyl aldehyde <=> cis-3-Chloroacrylic acid. cis-3-Chloroallyl aldehyde + H2O <=> cis-3-Chloroacrylic acid + 2 H+ (R05238, EC 1.2.1.3). Catalysed by aldehyde dehydrogenase (NAD+): IFE19_04740.
- Fluorene <=> Fluoren-9-ol. Fluorene + Oxygen + NADH + H+ <=> Fluoren-9-ol + NAD+ + H2O (R05422, EC 1.14.12.12, 1.14.12.-). Catalysed by naphthalene 1,2-dioxygenase ferredoxin component: IFE19_06485.
- Fluorene <=> (+)-(3S,4R)-cis-3,4-Dihydroxy-3,4-dihydrofluorene. Fluorene + Oxygen + NADH + H+ <=> (+)-(3S,4R)-cis-3,4-Dihydroxy-3,4-dihydrofluorene + NAD+ (R05423, EC 1.14.12.12). Catalysed by naphthalene 1,2-dioxygenase ferredoxin component: IFE19_06485.
- Ethylbenzene <=> Styrene. Ethylbenzene <=> Styrene + 2 H+ (R05424, EC 1.14.12.12). Catalysed by naphthalene 1,2-dioxygenase ferredoxin component: IFE19_06485.
- Ethylbenzene <=> (S)-1-Phenylethanol. Ethylbenzene + Oxygen + NADH + H+ <=> (S)-1-Phenylethanol + NAD+ + H2O (R05425, EC 1.14.12.12). Catalysed by naphthalene 1,2-dioxygenase ferredoxin component: IFE19_06485.
- Acetophenone <=> 2-Hydroxyacetophenone. 2 Acetophenone + Oxygen <=> 2 2-Hydroxyacetophenone (R05427, EC 1.14.12.12). Catalysed by naphthalene 1,2-dioxygenase ferredoxin component: IFE19_06485.
- Benzoylacetyl-CoA <=> Benzoyl-CoA. Benzoylacetyl-CoA + CoA <=> Benzoyl-CoA + Acetyl-CoA (R05506, EC 2.3.1.16). Catalysed by acetyl-CoA acyltransferase: IFE19_14565.
- (S)-1-Phenylethanol <=> Acetophenone. (S)-1-Phenylethanol + Oxygen + NADH + H+ <=> Acetophenone + NAD+ + 2 H2O (R05426, EC 1.14.12.12). Catalysed by naphthalene 1,2-dioxygenase ferredoxin component: IFE19_06485.
- Phenylpropanoate <=> cis-3-(Carboxy-ethyl)-3,5-cyclo-hexadiene-1,2-diol. Phenylpropanoate + Oxygen + NADH + H+ <=> cis-3-(Carboxy-ethyl)-3,5-cyclo-hexadiene-1,2-diol + NAD+ (R06782, EC 1.14.12.19). Catalysed by 3-phenylpropionate/trans-cinnamate dioxygenase ferredoxin reductase component: IFE19_02150, IFE19_05055, IFE19_06470.
- cis-2-Chloro-4-carboxymethylenebut-2-en-1,4-olide <=> 2-Chloromaleylacetate. cis-2-Chloro-4-carboxymethylenebut-2-en-1,4-olide + H2O <=> 2-Chloromaleylacetate (R05511, EC 3.1.1.45). Catalysed by carboxymethylenebutenolidase: IFE19_16080.
- trans-4-Carboxymethylenebut-2-en-4-olide <=> 2-Maleylacetate. trans-4-Carboxymethylenebut-2-en-4-olide + H2O <=> 2-Maleylacetate (R06838, EC 3.1.1.45). Catalysed by carboxymethylenebutenolidase: IFE19_16080.
- Ferulate <=> Feruloyl-CoA. Ferulate + CoA + ATP <=> Feruloyl-CoA + Products of ATP breakdown (R05744, EC 6.2.1.34). Catalysed by trans-feruloyl-CoA synthase: IFE19_04205.
- 2,5-Dichloro-carboxymethylenebut-2-en-4-olide <=> 2,5-Dichloro-4-oxohex-2-enedioate. 2,5-Dichloro-carboxymethylenebut-2-en-4-olide + H2O <=> 2,5-Dichloro-4-oxohex-2-enedioate (R06835, EC 3.1.1.45). Catalysed by carboxymethylenebutenolidase: IFE19_16080.
- 1-Methylnaphthalene <=> cis-1,2-Dihydroxy-1,2-dihydro-8-methylnaphthalene. 1-Methylnaphthalene + Oxygen + NADH + H+ <=> cis-1,2-Dihydroxy-1,2-dihydro-8-methylnaphthalene + NAD+ (R06909, EC 1.14.12.12). Catalysed by naphthalene 1,2-dioxygenase ferredoxin component: IFE19_06485.
- (2-Naphthyl)methanol <=> cis-1,2-Dihydroxy-1,2-dihydro-7-hydroxymethylnaphthalene. (2-Naphthyl)methanol + Oxygen + NADH + H+ <=> cis-1,2-Dihydroxy-1,2-dihydro-7-hydroxymethylnaphthalene + NAD+ (R06930, EC 1.14.12.12). Catalysed by naphthalene 1,2-dioxygenase ferredoxin component: IFE19_06485.
- 2-Methylnaphthalene <=> cis-1,2-Dihydroxy-1,2-dihydro-7-methylnaphthalene. 2-Methylnaphthalene + Oxygen + NADH + H+ <=> cis-1,2-Dihydroxy-1,2-dihydro-7-methylnaphthalene + NAD+ (R06937, EC 1.14.12.12). Catalysed by naphthalene 1,2-dioxygenase ferredoxin component: IFE19_06485.
- 2-Phenylacetamide <=> Phenylacetic acid. 2-Phenylacetamide + H2O <=> Phenylacetic acid + Ammonia (R02540, EC 3.5.1.4). Catalysed by amidase: IFE19_04660.
- Anthracene <=> Anthracene-cis-1,2-dihydrodiol. Anthracene + Oxygen + NADH + H+ <=> Anthracene-cis-1,2-dihydrodiol + NAD+ (R07704, EC 1.14.12.12). Catalysed by naphthalene 1,2-dioxygenase ferredoxin component: IFE19_06485.
- Nitrobenzene <=> Catechol. Nitrobenzene + Oxygen + NADH + H+ <=> Catechol + Nitrite + NAD+ (R07706, EC 1.14.12.23). Catalysed by naphthalene 1,2-dioxygenase ferredoxin component: IFE19_06485.
- Benzamide <=> Benzoate. Benzamide + H2O <=> Benzoate + Ammonia (R05590, EC 3.5.1.4). Catalysed by amidase: IFE19_04660.
- 5-Fluoromuconolactone <=> 2-Maleylacetate. 5-Fluoromuconolactone + H2O <=> 2-Maleylacetate + Hydrofluoric acid (R08120, EC 3.1.1.45). Catalysed by carboxymethylenebutenolidase: IFE19_16080.
- 4-Fluoromuconolactone <=> 2-Maleylacetate. 4-Fluoromuconolactone + H2O <=> 2-Maleylacetate + Hydrofluoric acid (R08121, EC 3.1.1.45). Catalysed by carboxymethylenebutenolidase: IFE19_16080.
- 2,3,5-Trichlorodienelactone <=> 2,3,5-Trichloromaleylacetate. 2,3,5-Trichlorodienelactone + H2O <=> 2,3,5-Trichloromaleylacetate (R09136, EC 3.1.1.45). Catalysed by carboxymethylenebutenolidase: IFE19_16080.
- Benzo[a]pyrene <=> Benzo[a]pyrene-cis-9,10-dihydrodiol. Benzo[a]pyrene + Oxygen + NADH + H+ <=> Benzo[a]pyrene-cis-9,10-dihydrodiol + NAD+ (R09159, EC 1.14.12.12). Catalysed by naphthalene 1,2-dioxygenase ferredoxin component: IFE19_06485.
- 3-Chloro-2-methyldienelactone <=> 3-Chloro-2-methylmaleylacetate. 3-Chloro-2-methyldienelactone + H2O <=> 3-Chloro-2-methylmaleylacetate (R09220, EC 3.1.1.45). Catalysed by carboxymethylenebutenolidase: IFE19_16080.
- 2-Chloro-5-methyl-cis-dienelactone <=> 2-Chloro-5-methylmaleylacetate. 2-Chloro-5-methyl-cis-dienelactone + H2O <=> 2-Chloro-5-methylmaleylacetate (R09222, EC 3.1.1.45). Catalysed by carboxymethylenebutenolidase: IFE19_16080.
- 2,4-Dinitrotoluene <=> 4-Methyl-5-nitrocatechol. 2,4-Dinitrotoluene + NADH + Oxygen + H+ <=> 4-Methyl-5-nitrocatechol + NAD+ + Nitrite (R09233, EC 1.14.12.24). Catalysed by naphthalene 1,2-dioxygenase ferredoxin component: IFE19_06485.
- 3,24-Dioxocholest-4-en-26-oyl-CoA <=> 3-Oxochol-4-en-24-oyl-CoA. 3,24-Dioxocholest-4-en-26-oyl-CoA + CoA <=> 3-Oxochol-4-en-24-oyl-CoA + Propanoyl-CoA (R13467, EC 2.3.1.16). Catalysed by acetyl-CoA acyltransferase: IFE19_14565.
- 3,22-Dioxochol-4-en-24-oyl-CoA <=> 3-Oxopregnene-20-carboxyl-CoA. 3,22-Dioxochol-4-en-24-oyl-CoA + CoA <=> 3-Oxopregnene-20-carboxyl-CoA + Acetyl-CoA (R13471, EC 2.3.1.16). Catalysed by acetyl-CoA acyltransferase: IFE19_14565.
- 3-[(3aS,4S,5R,7aS)-5-Hydroxy-7a-methyl-1-oxooctahydro-1H-inden-4-yl]-3-oxopropanoyl-CoA <=> (3aS,4S,5R,7aS)-5-Hydroxy-7a-methyl-1-oxooctahydro-1H-indene-4-carboxyl-CoA + Acetyl-CoA. 3-[(3aS,4S,5R,7aS)-5-Hydroxy-7a-methyl-1-oxooctahydro-1H-inden-4-yl]-3-oxopropanoyl-CoA + CoA <=> (3aS,4S,5R,7aS)-5-Hydroxy-7a-methyl-1-oxooctahydro-1H-indene-4-carboxyl-CoA + Acetyl-CoA (R13479, EC 2.3.1.16). Catalysed by acetyl-CoA acyltransferase: IFE19_14565.
- 9-Carboxy-6-methyl-3,7-dioxononanoyl-CoA <=> 7-Carboxy-4-methyl-5-oxoheptanoyl-CoA. 9-Carboxy-6-methyl-3,7-dioxononanoyl-CoA + CoA <=> 7-Carboxy-4-methyl-5-oxoheptanoyl-CoA + Acetyl-CoA (R13483, EC 2.3.1.16). Catalysed by acetyl-CoA acyltransferase: IFE19_14565.

## Other genes on the map
- IFE19_10735: CoA transferase [K01796; EC 5.1.99.4]
- IFE19_16905: 2Fe-2S iron-sulfur cluster binding domain-containing protein [K04755]

## Modules complete in this genome
- Pentose phosphate pathway, non-oxidative phase, fructose-6P => ribose-5P (M00007)
- Entner-Doudoroff pathway, glucose-6P => glyceraldehyde-3P + pyruvate (M00008)
- Assimilatory sulfate reduction, sulfate => H2S (M00176)
- CAM (Crassulacean acid metabolism), dark (M00168)
- CAM (Crassulacean acid metabolism), light (M00169)
